A KEGG organism pathway
Organism: Salmonella enterica subsp. enterica serovar Paratyphi A AKU12601 (Prokaryotes > Bacteria > Enterobacteria > Salmonella)
Projected from a reference pathway through KEGG orthologs, so not all of it need apply to this organism.

Genes:
* SSPA2731: conserved hypothetical protein [K01934; EC 6.3.3.2]
* SSPA0084: dihydrofolate reductase type I [K00287; EC 1.5.1.3]
* SSPA0293: serine hydroxymethyltransferase [K00600; EC 2.1.2.1]
* SSPA2669: thymidylate synthetase [K00560; EC 2.1.1.45]
* SSPA3735: B12-dependent homocysteine-N5-methyltetrahydrofolate transmethylase [K00548; EC 2.1.1.13]

Name of this pathway: Folate transport and metabolism - Salmonella enterica subsp. enterica serovar Paratyphi A AKU12601
KEGG pathway sek04981
Class: Organismal Systems > Digestive system
